# Atrazine degradation - Rhodococcus sp. M8
KEGG pathway rhmm00791
Organism: Rhodococcus sp. M8 (Prokaryotes > Bacteria > Actinomycetota > Rhodococcus)
Projected from a reference pathway through KEGG orthologs, so not all of it need apply to this organism.
Only part of this genome's gene assignments is listed here.
Class: Metabolism > Xenobiotics biodegradation and metabolism

Reactions
  Urea-1-carboxylate => CO2. Urea-1-carboxylate + H2O <=> 2 CO2 + 2 Ammonia (R00005, EC 3.5.1.54). Catalysed by allophanate hydrolase: atzF (ISO16_09570).
